One subsystem of 3C02 (sirno/niche_expansion_data), a genome-scale metabolic model of an organism or community that the file does not name: 21 reactions and 18 genes.
The model file names no subsystems; reactions are grouped by the subsystem or pathway that their identifiers have in BiGG, VMH, KEGG or MetaCyc, so a group may be only a fragment of its pathway.

reaction | equation | compartment | EC | gene rule | PMID
Homoserine O trans acetylase | Acetyl-CoA + L-Homoserine <=> Coenzyme A + O Acetyl L homoserine | cytosol | 2.3.1.31 | SEED_fig_666_1483_peg_1705 | -
O acetylhomoserine  thiol  lyase | Hydrogen sulfide + O Acetyl L homoserine => Acetate + H+ + L-Homocysteine | cytosol | 2.5.1.49 | SEED_fig_666_1483_peg_1705 or SEED_fig_666_1483_peg_2068 | -
Adenosylhomocysteinase | S-Adenosyl-L-homocysteine + H2O <=> Adenosine + L-Homocysteine | cytosol | 3.3.1.1 | - | -
Homocysteine S-methyltransferase | S-Adenosyl-L-methionine + L-Homocysteine => S-Adenosyl-L-homocysteine + H+ + L-Methionine | cytosol | 2.1.1.10 | SEED_fig_666_1483_peg_4589 | -
S-adenosylhomocysteine nucleosidase | S-Adenosyl-L-homocysteine + H2O => Adenine + S-Ribosyl-L-homocysteine | cytosol | 3.2.2.9 | SEED_fig_666_1483_peg_2143 | -
S-ribosylhomocysteine cleavage enzyme | S-Ribosyl-L-homocysteine => 4,5-dihydroxy-2,3-pentanedione + L-Homocysteine | cytosol | 4.4.1.21 | SEED_fig_666_1483_peg_3032 | -
4,5-dihydroxy-2,3-pentanedione cyclization (spontaneous) | 4,5-dihydroxy-2,3-pentanedione => H2O + 4-hydroxy-5-methyl-3(2H)-furanone | cytosol | - | none (spontaneous) | -
Methionine synthase | 5-Methyltetrahydrofolate + L-Homocysteine => H+ + L-Methionine + 5,6,7,8-Tetrahydrofolate | cytosol | 2.1.1.13 | SEED_fig_666_1483_peg_1988 or SEED_fig_666_1483_peg_3912 | -
Methionine adenosyltransferase | ATP + H2O + L-Methionine => S-Adenosyl-L-methionine + Phosphate + Diphosphate | cytosol | 2.5.1.6 | SEED_fig_666_1483_peg_3094 | -
Cytosine 5 methyltransferase | S-Adenosyl-L-methionine + Cytosine <=> S-Adenosyl-L-homocysteine + H+ + 5-Methylcytosine | cytosol | 2.1.1.37 | - | -
Methionine g lyase | H2O + L-Methionine => 2-Oxobutanoate + Ammonium + Methanethiol | cytosol | 4.4.1.11 | SEED_fig_666_1483_peg_1705 | -
Methionine oxidation (spontaneous) | Hydrogen peroxide + L-Methionine => H2O + L-Methionine Sulfoxide | cytosol | - | none (spontaneous) | -
L-methionine-S-oxide reductase | L-Methionine Sulfoxide + Reduced thioredoxin => H2O + L-Methionine + Oxidized thioredoxin | cytosol | 1.8.4.14 | SEED_fig_666_1483_peg_1664 or SEED_fig_666_1483_peg_174 or SEED_fig_666_1483_peg_575 or (SEED_fig_666_1483_peg_1314 and SEED_fig_666_1483_peg_1664) or (SEED_fig_666_1483_peg_1314 and SEED_fig_666_1483_peg_174) | -
Methionine oxidation 2 (spontaneous) | Hydrogen peroxide + L-Methionine => H2O + L-methionine-R-sulfoxide | cytosol | - | none (spontaneous) | -
L-methionine-R-sulfoxide reductase | L-methionine-R-sulfoxide + Reduced thioredoxin => H2O + L-Methionine + Oxidized thioredoxin | cytosol | 1.8.4.14 | SEED_fig_666_1483_peg_1664 or SEED_fig_666_1483_peg_174 or SEED_fig_666_1483_peg_575 or (SEED_fig_666_1483_peg_1664 and SEED_fig_666_1483_peg_3672) or (SEED_fig_666_1483_peg_174 and SEED_fig_666_1483_peg_3672) | -
METS | 5-Methyltetrahydrofolate + L-Homocysteine => L-Methionine + 5,6,7,8-Tetrahydrofolate | cytosol | 2.1.1.13 | SEED_fig_666_1483_peg_1988 or SEED_fig_666_1483_peg_3912 | -
Homoserine O-succinyltransferase | L-Homoserine + Succinyl-CoA => Coenzyme A + O-Succinyl-L-homoserine | cytosol | 2.3.1.46 | SEED_fig_666_1483_peg_1826 | -
O-succinylhomoserine lyase (L-cysteine) | L-Cysteine + O-Succinyl-L-homoserine => L-Cystathionine + H+ + Succinate | cytosol | 2.5.1.48 | SEED_fig_666_1483_peg_755 | -
Cystathionine g lyase | L-Cystathionine + H2O => 2-Oxobutanoate + L-Cysteine + Ammonium | cytosol | 4.4.1.1 | SEED_fig_666_1483_peg_3429 | -
Cystathionine b-lyase | L-Cystathionine + H2O => L-Homocysteine + Ammonium + Pyruvate | cytosol | 4.4.1.8 | SEED_fig_666_1483_peg_3359 or SEED_fig_666_1483_peg_4424 | -
O-succinylhomoserine lyase (H2S) | Hydrogen sulfide + O-Succinyl-L-homoserine => H+ + L-Homocysteine + Succinate | cytosol | 2.5.1.48 | SEED_fig_666_1483_peg_1705 | -

Genes: SEED_fig_666_1483_peg_2143, SEED_fig_666_1483_peg_1705, SEED_fig_666_1483_peg_2068, SEED_fig_666_1483_peg_3429, SEED_fig_666_1483_peg_3359, SEED_fig_666_1483_peg_4424, SEED_fig_666_1483_peg_4589, SEED_fig_666_1483_peg_1826, SEED_fig_666_1483_peg_3094, SEED_fig_666_1483_peg_1988, SEED_fig_666_1483_peg_3912, SEED_fig_666_1483_peg_1664, SEED_fig_666_1483_peg_174, SEED_fig_666_1483_peg_575, SEED_fig_666_1483_peg_1314, SEED_fig_666_1483_peg_3672, SEED_fig_666_1483_peg_3032, SEED_fig_666_1483_peg_755

Subsystem: Methionine Metabolism